Monobactam biosynthesis - Picosynechococcus sp. PCC 11901
KEGG pathway pip00261
Organism: Picosynechococcus sp. PCC 11901 (Prokaryotes > Bacteria > Cyanobacteriota > Picosynechococcus)
The steps and any description are KEGG's general ones. This genome's genes are matched to them by orthology.
Only part of this genome's gene assignments is listed here.
Class: Metabolism > Biosynthesis of other secondary metabolites

## Reactions
  L-Aspartate => 4-Phospho-L-aspartate. ATP + L-Aspartate <=> ADP + 4-Phospho-L-aspartate (R00480, EC 2.7.2.4). Catalysed by aspartate kinase: FEK30_10515.
  Sulfate => Adenylyl sulfate. ATP + Sulfate <=> Diphosphate + Adenylyl sulfate (R00529, EC 2.7.7.4). Catalysed by sulfate adenylyltransferase: sat (FEK30_10920).
  Pyruvate + L-Aspartate 4-semialdehyde => (2S,4S)-4-Hydroxy-2,3,4,5-tetrahydrodipicolinate. L-Aspartate 4-semialdehyde + Pyruvate <=> (2S,4S)-4-Hydroxy-2,3,4,5-tetrahydrodipicolinate + H2O (R10147, EC 4.3.3.7). Catalysed by 4-hydroxy-tetrahydrodipicolinate synthase: dapA (FEK30_10550).
